heptadecane biosynthesis in an organism or community that the file does not name
Subsystem of Cecum.out.p_ctg.gfa.seq.fa.len.circular.fa.120 (ParkinsonLab/ChickenGIT_modeling), a genome-scale metabolic model of an organism or community that the file does not name. It holds 4 reactions and 1 gene.

reaction | equation | compartment | EC | gene rule | PMID
rxn08014_c0: myristate-[acyl-carrier-protein] ligase | ATP + ACP + Myristic acid -> PPi + H+ + AMP + Myristoyl-ACP | cytosol | 6.2.1.20 | Cecum_out_p_ctg_gfa_seq_fa_len_circular__1389273_1390994 | -
rxn08020_c0: laurate-[acyl-carrier-protein] ligase | ATP + ACP + ddca -> PPi + H+ + AMP + Dodecanoyl-ACP | cytosol | 6.2.1.20 | Cecum_out_p_ctg_gfa_seq_fa_len_circular__1389273_1390994 | -
rxn08021_c0: acyl-[acyl-carrier-protein] synthetase  (n-C10:0) | ATP + ACP + Decanoate -> PPi + H+ + AMP + Decanoyl-ACP | cytosol | 6.2.1.20 | Cecum_out_p_ctg_gfa_seq_fa_len_circular__1389273_1390994 | -
rxn08022_c0: acyl-[acyl-carrier-protein] synthetase  (n-C8:0) | ATP + ACP + octanoate -> PPi + H+ + AMP + Octanoyl-ACP | cytosol | 6.2.1.20 | Cecum_out_p_ctg_gfa_seq_fa_len_circular__1389273_1390994 | -